OCT_reduced_model_CF_WT_P2_Bio141 (LewisLabUCSD/iCHO3K): SQUALENE AND CHOLESTEROL SYNTHESIS
Organism: an organism or community that the file does not name
6 reactions and 7 genes.

1. Desmosterol Reductase
   H+ + NADPH + desmosterol; 3beta-cholesta-5,24-dien-3-ol -> NADP+ + chsterol c  (endoplasmic reticulum)
   Genes: Dhcr24

2. Hydroxymethylglutaryl CoA reductase (ir) in cytosol
   2 H+ + 2 NADPH + hydroxymethylglutaryl coa c27h39n7o20p3s <-> 2 NADP+ + CoA + (r)-mevalonate; 3,5-dihydroxy-3-methylvaleric acid  (cytosol)
   Genes: Hmgcr

3. mevalonate kinase (atp) cytosol
   atp c10h12n5o13p3 + (r)-mevalonate; 3,5-dihydroxy-3-methylvaleric acid -> H+ + adp c10h12n5o10p2 + r 5 phosphomevalonate c6h10o7p  (cytosol)
   Genes: Mvk

4. phosphomevalonate kinase, cytosol
   atp c10h12n5o13p3 + r 5 phosphomevalonate c6h10o7p -> adp c10h12n5o10p2 + r 5 diphosphomevalonate c6h10o10p2  (cytosol)
   Genes: Pmvk

5. diphosphomevalonate decarboxylase, cytosol
   atp c10h12n5o13p3 + r 5 diphosphomevalonate c6h10o10p2 -> co2 + phosphate + adp c10h12n5o10p2 + isopentenyl diphosphate  (cytosol)
   Genes: Mvd

6. isopentenyl-diphosphate D-isomerase, EC 5.3.3.2
   isopentenyl diphosphate <-> dimethylallyl diphosphate  (cytosol)
   Genes: Idi2 or Idi1

Genes: Mvd, Dhcr24, Hmgcr, Idi2, Idi1, Mvk, Pmvk